One subsystem of bin_38 (msysbio/microbetag), a genome-scale metabolic model of an organism or community that the file does not name: 165 reactions and 60 genes (part 1 of 2).
The model file names no subsystems; reactions are grouped by the subsystem or pathway that their identifiers have in BiGG, VMH, KEGG or MetaCyc, so a group may be only a fragment of its pathway.

reaction | equation | compartment | EC | gene rule | PMID
1,2 diacylglycerol transport via flipping (periplasm to cytoplasm, n-C12:0) | 1,2-Diacyl-sn-glycerol (didodecanoyl, n-C12:0) [periplasm] => 1,2-Diacyl-sn-glycerol (didodecanoyl, n-C12:0) [cytosol] | several | - | - | -
1,2 diacylglycerol transport via flipping (periplasm to cytoplasm, n-C14:0) | 1,2-Diacyl-sn-glycerol (ditetradecanoyl, n-C14:0) [periplasm] => 1,2-Diacyl-sn-glycerol (ditetradecanoyl, n-C14:0) [cytosol] | several | - | - | -
1,2 diacylglycerol transport via flipping (periplasm to cytoplasm, n-C14:1) | 1,2-Diacyl-sn-glycerol (ditetradec-7-enoyl, n-C14:1) [periplasm] => 1,2-Diacyl-sn-glycerol (ditetradec-7-enoyl, n-C14:1) [cytosol] | several | - | - | -
1,2 diacylglycerol transport via flipping (periplasm to cytoplasm, n-C16:0) | 1,2-Diacyl-sn-glycerol (dihexadecanoyl, n-C16:0) [periplasm] => 1,2-Diacyl-sn-glycerol (dihexadecanoyl, n-C16:0) [cytosol] | several | - | - | -
1,2 diacylglycerol transport via flipping (periplasm to cytoplasm, n-C16:1) | 1,2-Diacyl-sn-glycerol (dihexadec-9-enoyl, n-C16:1) [periplasm] => 1,2-Diacyl-sn-glycerol (dihexadec-9-enoyl, n-C16:1) [cytosol] | several | - | - | -
1,2 diacylglycerol transport via flipping (periplasm to cytoplasm, n-C18:0) | 1,2-Diacyl-sn-glycerol (dioctadecanoyl, n-C18:0) [periplasm] => 1,2-Diacyl-sn-glycerol (dioctadecanoyl, n-C18:0) [cytosol] | several | - | - | -
1,2 diacylglycerol transport via flipping (periplasm to cytoplasm, n-C18:1) | 1,2-Diacyl-sn-glycerol (dioctadec-11-enoyl, n-C18:1) [periplasm] => 1,2-Diacyl-sn-glycerol (dioctadec-11-enoyl, n-C18:1) [cytosol] | several | - | - | -
2-Acyl-sn-glycero-3-phosphoethanolamine (n-C14:1) transporter via facilitated diffusion (periplasm) | 2-Acyl-sn-glycero-3-phosphoethanolamine (n-C14:1) [periplasm] => 2-Acyl-sn-glycero-3-phosphoethanolamine (n-C14:1) [cytosol] | several | - | - | -
2-Acyl-sn-glycero-3-phosphoethanolamine (n-C16:0) transporter via facilitated diffusion (periplasm) | 2-Acyl-sn-glycero-3-phosphoethanolamine (n-C16:0) [periplasm] => 2-Acyl-sn-glycero-3-phosphoethanolamine (n-C16:0) [cytosol] | several | - | scnpilot_p_inoc_scaffold_43_53028_54917__ | -
2-Acyl-sn-glycero-3-phosphoethanolamine (n-C16:1) transporter via facilitated diffusion (periplasm) | 2-Acyl-sn-glycero-3-phosphoethanolamine (n-C16:1) [periplasm] => 2-Acyl-sn-glycero-3-phosphoethanolamine (n-C16:1) [cytosol] | several | - | scnpilot_p_inoc_scaffold_43_53028_54917__ | -
2-Acyl-sn-glycero-3-phosphoethanolamine (n-C18:0) transporter via facilitated diffusion (periplasm) | 2-Acyl-sn-glycero-3-phosphoethanolamine (n-C18:0) [periplasm] => 2-Acyl-sn-glycero-3-phosphoethanolamine (n-C18:0) [cytosol] | several | - | scnpilot_p_inoc_scaffold_43_53028_54917__ | -
2-Acyl-sn-glycero-3-phosphoethanolamine (n-C18:1) transporter via facilitated diffusion (periplasm) | 2-Acyl-sn-glycero-3-phosphoethanolamine (n-C18:1) [periplasm] => 2-Acyl-sn-glycero-3-phosphoethanolamine (n-C18:1) [cytosol] | several | - | scnpilot_p_inoc_scaffold_43_53028_54917__ | -
2-Acyl-sn-glycero-3-phosphoglycerol (n-C12:0) transporter via facilitated diffusion (periplasm) | 2-Acyl-sn-glycero-3-phosphoglycerol (n-C12:0) [periplasm] => 2-Acyl-sn-glycero-3-phosphoglycerol (n-C12:0) [cytosol] | several | - | - | -
2-Acyl-sn-glycero-3-phosphoglycerol (n-C14:0) transporter via facilitated diffusion (periplasm) | 2-Acyl-sn-glycero-3-phosphoglycerol (n-C14:0) [periplasm] => 2-Acyl-sn-glycero-3-phosphoglycerol (n-C14:0) [cytosol] | several | - | - | -
2-Acyl-sn-glycero-3-phosphoglycerol (n-C14:1) transporter via facilitated diffusion (periplasm) | 2-Acyl-sn-glycero-3-phosphoglycerol (n-C14:1) [periplasm] => 2-Acyl-sn-glycero-3-phosphoglycerol (n-C14:1) [cytosol] | several | - | - | -
2-Acyl-sn-glycero-3-phosphoglycerol (n-C16:1) transporter via facilitated diffusion (periplasm) | 2-Acyl-sn-glycero-3-phosphoglycerol (n-C16:1) [periplasm] => 2-Acyl-sn-glycero-3-phosphoglycerol (n-C16:1) [cytosol] | several | - | scnpilot_p_inoc_scaffold_43_53028_54917__ | -
2-Acyl-sn-glycero-3-phosphoglycerol (n-C18:0) transporter via facilitated diffusion (periplasm) | 2-Acyl-sn-glycero-3-phosphoglycerol (n-C18:0) [periplasm] => 2-Acyl-sn-glycero-3-phosphoglycerol (n-C18:0) [cytosol] | several | - | scnpilot_p_inoc_scaffold_43_53028_54917__ | -
2-Acyl-sn-glycero-3-phosphoglycerol (n-C18:1) transporter via facilitated diffusion (periplasm) | 2-Acyl-sn-glycero-3-phosphoglycerol (n-C18:1) [periplasm] => 2-Acyl-sn-glycero-3-phosphoglycerol (n-C18:1) [cytosol] | several | - | scnpilot_p_inoc_scaffold_43_53028_54917__ | -
4 Oxopentanoate transport via Na symport | 4 Oxopentanoate [periplasm] + Sodium [periplasm] => 4 Oxopentanoate [cytosol] + Sodium [cytosol] | several | - | - | -
N-Acetyl-D-glucosamine transport via PEP:Pyr PTS  (periplasm) | N-Acetyl-D-glucosamine [periplasm] + Phosphoenolpyruvate [cytosol] => N-Acetyl-D-glucosamine 6-phosphate [cytosol] + Pyruvate [cytosol] | several | - | scnpilot_p_inoc_scaffold_190_121408_123132__ | -
Na+/Acetate symport (periplasm) | Acetate [periplasm] + Sodium [periplasm] => Acetate [cytosol] + Sodium [cytosol] | several | - | scnpilot_p_inoc_scaffold_84_112567_114288__ | -
Acetate transport in via proton symport | Acetate [periplasm] + 2 H+ [periplasm] => Acetate [cytosol] + 2 H+ [cytosol] | several | - | scnpilot_p_inoc_scaffold_261_45452_46762__ | -
Adenine transport via proton symport (reversible) (periplasm) | Adenine [periplasm] + H+ [periplasm] => Adenine [cytosol] + H+ [cytosol] | several | - | scnpilot_p_inoc_scaffold_394_72471_73883__ | -
L-alanine transport in via proton symport (periplasm) | L-Alanine [periplasm] + H+ [periplasm] => L-Alanine [cytosol] + H+ [cytosol] | several | - | scnpilot_p_inoc_scaffold_24_505656_507506__ | -
Ampicilin transport  periplasm | Ampicillin [periplasm] => Ampicillin [cytosol] | several | - | - | -
L-arabinose transport via proton antiport (periplasm) | L-Arabinose [cytosol] + H+ [periplasm] => L-Arabinose [periplasm] + H+ [cytosol] | several | - | scnpilot_p_inoc_scaffold_24_332169_333419__ | -
Arginine/agmatine antiport (periplasm) | Agmatine [cytosol] + L-Arginine [periplasm] <=> Agmatine [periplasm] + L-Arginine [cytosol] | several | - | scnpilot_p_inoc_scaffold_211_67279_68547__ | -
Arsenite transporter via sodium antiport (periplasm) | Arsenite [cytosol] + Sodium [periplasm] => Arsenite [periplasm] + Sodium [cytosol] | several | - | scnpilot_p_inoc_scaffold_24_519157_520188__ | -
Aspartate transport via proton symport (2 H) (periplasm) | L-Aspartate [periplasm] + 2 H+ [periplasm] => L-Aspartate [cytosol] + 2 H+ [cytosol] | several | - | scnpilot_p_inoc_scaffold_261_45452_46762__ | -
L-aspartate uptake via facillitated diffusion | L-Aspartate [periplasm] <=> L-Aspartate [cytosol] | several | - | - | -
L-aspartate transport in via proton symport (periplasm) | L-Aspartate [periplasm] + H+ [periplasm] => L-Aspartate [cytosol] + H+ [cytosol] | several | - | scnpilot_p_inoc_scaffold_160_290788_292056__ or scnpilot_p_inoc_scaffold_261_45452_46762__ or scnpilot_p_inoc_scaffold_38_121796_123085__ | -
Transport of (r)-3-hydroxybutanoate [extraorganism-cytosol](passive) | (R)-3-Hydroxybutanoate [periplasm] + H+ [periplasm] => (R)-3-Hydroxybutanoate [cytosol] + H+ [cytosol] | several | - | scnpilot_p_inoc_scaffold_38_222868_224274__ | -
R 3 Hydroxy acid transport diffusion C40   periplasm | (R)-3-Hydroxybutanoate [periplasm] <=> (R)-3-Hydroxybutanoate [cytosol] | several | - | - | -
Benzoate transport in via proton symport  2H | Benzoate [periplasm] + 2 H+ [periplasm] => Benzoate [cytosol] + 2 H+ [cytosol] | several | - | scnpilot_p_inoc_scaffold_261_45452_46762__ | -
Cadmium (Cd+2) transport out via proton antiport (periplasm) | Cadmium [cytosol] + H+ [periplasm] + Potassium [periplasm] => Cadmium [periplasm] + H+ [cytosol] + Potassium [cytosol] | several | - | scnpilot_p_inoc_scaffold_24_302915_305974__ or scnpilot_p_inoc_scaffold_24_401163_402113__ | -
L-Cysteinylglycine (Cys-Gly) transport via ABC system (periplasm) | ATP [cytosol] + Cys Gly [periplasm] + H2O [cytosol] => ADP [cytosol] + Cys Gly [cytosol] + H+ [cytosol] + Phosphate [cytosol] | several | - | - | -
Cinnamic acid transport  diffusion  periplasm | Trans-Cinnamate [cytosol] <=> Trans-Cinnamate [periplasm] | several | - | - | -
Chloramphenicol transport via diffusion  periplasm to cytosol | Chloramphenicol [periplasm] => Chloramphenicol [cytosol] | several | - | - | -
CO2 transporter via diffusion (periplasm) | CO2 [periplasm] <=> CO2 [cytosol] | several | - | none (spontaneous) | -
Cobalt transport out via proton antiporter (periplasm) | Co2+ [cytosol] + H+ [periplasm] + Potassium [periplasm] => Co2+ [periplasm] + H+ [cytosol] + Potassium [cytosol] | several | - | scnpilot_p_inoc_scaffold_24_302915_305974__ or scnpilot_p_inoc_scaffold_24_401163_402113__ | -
Copper transport via ABC system (periplasm) | ATP [cytosol] + Copper [periplasm] + H2O [cytosol] => ADP [cytosol] + Copper [cytosol] + H+ [cytosol] + Phosphate [cytosol] | several | 3.6.3.4 | scnpilot_p_inoc_scaffold_24_397478_399907__ | -
Cyanate transport via proton symport  periplasm | Hydrogen cyanide [periplasm] + H+ [periplasm] => Hydrogen cyanide [cytosol] + H+ [cytosol] | several | - | scnpilot_p_inoc_scaffold_24_65422_66636__ | -
Co transport via diffusion (periplasm to cytosol) | Carbon monoxide [periplasm] <=> Carbon monoxide [cytosol] | several | - | none (spontaneous) | -
D-alanine transport in via proton symport (periplasm) | D-Alanine [periplasm] + H+ [periplasm] => D-Alanine [cytosol] + H+ [cytosol] | several | - | - | -
D tyrosine reversible transport via proton symport  periplasm | H+ [periplasm] + D Tyrosine [periplasm] => H+ [cytosol] + D Tyrosine [cytosol] | several | - | - | -
D-lactate transport via proton symport (periplasm) | H+ [periplasm] + D-Lactate [periplasm] => H+ [cytosol] + D-Lactate [cytosol] | several | - | scnpilot_p_inoc_scaffold_43_286781_288439__ | -
Fatty-acid--CoA ligase (pentanoate / valerate transport via vectoral Co-A coupling) | ATP [cytosol] + CoA [cytosol] + H+ [periplasm] + Pentanoate [periplasm] => AMP [cytosol] + H+ [cytosol] + Diphosphate [cytosol] + Pentanoyl-CoA [cytosol] | several | - | scnpilot_p_inoc_scaffold_211_21476_23158__ | -
Iron(II) transport out via antiport (periplasm) | Fe2+ [cytosol] + H+ [periplasm] + Potassium [periplasm] => Fe2+ [periplasm] + H+ [cytosol] + Potassium [cytosol] | several | - | scnpilot_p_inoc_scaffold_24_302915_305974__ | -
Enterochelin transport2 via ABC system periplasm | ATP [cytosol] + Enterochelin [cytosol] + H2O [cytosol] => ADP [cytosol] + Enterochelin [periplasm] + H+ [cytosol] + Phosphate [cytosol] | several | - | - | -
Fructose transport via PEP:Pyr PTS (f6p generating) (periplasm) | D-Fructose [periplasm] + Phosphoenolpyruvate [cytosol] => D-Fructose 6-phosphate [cytosol] + Pyruvate [cytosol] | several | - | scnpilot_p_inoc_scaffold_190_121408_123132__ | -
D-fructose transport via PEP:Pyr PTS (periplasm) | D-Fructose [periplasm] + Phosphoenolpyruvate [cytosol] => D-Fructose 1-phosphate [cytosol] + Pyruvate [cytosol] | several | - | scnpilot_p_inoc_scaffold_190_121408_123132__ | -
Fumarate transport via diffusion in (periplasm) | Fumarate [periplasm] <=> Fumarate [cytosol] | several | - | - | -
Fumarate transport via proton symport (2 H) (periplasm) | Fumarate [periplasm] + 2 H+ [periplasm] => Fumarate [cytosol] + 2 H+ [cytosol] | several | - | scnpilot_p_inoc_scaffold_261_45452_46762__ | -
Sn-glycerol-3-phosphocholine transport via ABC system (periplasm) | ATP [cytosol] + Sn-Glycero-3-phosphocholine [periplasm] + H2O [cytosol] => ADP [cytosol] + Sn-Glycero-3-phosphocholine [cytosol] + H+ [cytosol] + Phosphate [cytosol] | several | - | scnpilot_p_inoc_scaffold_24_20163_21275__ | -
Sn-glycerol-3-phosphoethanolamine transport via ABC system (periplasm) | ATP [cytosol] + Sn-Glycero-3-phosphoethanolamine [periplasm] + H2O [cytosol] => ADP [cytosol] + Sn-Glycero-3-phosphoethanolamine [cytosol] + H+ [cytosol] + Phosphate [cytosol] | several | - | scnpilot_p_inoc_scaffold_24_20163_21275__ | -
Sn-glycerol-3-phosphoglycerol transport via ABC system (periplasm) | ATP [cytosol] + Glycerophosphoglycerol [periplasm] + H2O [cytosol] => ADP [cytosol] + Glycerophosphoglycerol [cytosol] + H+ [cytosol] + Phosphate [cytosol] | several | - | scnpilot_p_inoc_scaffold_24_20163_21275__ | -
D-gluconate transport via proton symport, reversible (periplasm) | D-Gluconate [periplasm] + H+ [periplasm] => D-Gluconate [cytosol] + H+ [cytosol] | several | - | scnpilot_p_inoc_scaffold_489_7243_8598__ | -
D-glucuronate transport via proton symport, reversible (periplasm) | D-Glucuronate [periplasm] + H+ [periplasm] => D-Glucuronate [cytosol] + H+ [cytosol] | several | - | scnpilot_p_inoc_scaffold_84_292737_293741__ and scnpilot_p_inoc_scaffold_84_294276_295559__ | -
D-glucose transport via PEP:Pyr PTS (periplasm) | D-Glucose [periplasm] + Phosphoenolpyruvate [cytosol] => D-Glucose 6-phosphate [cytosol] + Pyruvate [cytosol] | several | - | scnpilot_p_inoc_scaffold_190_121408_123132__ | -
L-glutamine transport via ABC system (periplasm) | ATP [cytosol] + L-Glutamine [periplasm] + H2O [cytosol] => ADP [cytosol] + L-Glutamine [cytosol] + H+ [cytosol] + Phosphate [cytosol] | several | 3.6.3.21 | scnpilot_p_inoc_scaffold_160_237513_238199__ | -
L-glutamate transport via proton symport, reversible (periplasm) | L-Glutamate [periplasm] + H+ [periplasm] => L-Glutamate [cytosol] + H+ [cytosol] | several | - | scnpilot_p_inoc_scaffold_160_290788_292056__ or scnpilot_p_inoc_scaffold_261_45452_46762__ or scnpilot_p_inoc_scaffold_38_121796_123085__ | -
4-aminobutyrate/glutamate antiport (periplasm) | 4-Aminobutanoate [cytosol] + L-Glutamate [periplasm] <=> 4-Aminobutanoate [periplasm] + L-Glutamate [cytosol] | several | - | - | -
4-aminobutyrate transport in via proton symport (periplasm) | 4-Aminobutanoate [periplasm] + H+ [periplasm] => 4-Aminobutanoate [cytosol] + H+ [cytosol] | several | - | scnpilot_p_inoc_scaffold_43_335363_336742__ | -
Na+/glutamate symport (periplasm) | L-Glutamate [periplasm] + Sodium [periplasm] => L-Glutamate [cytosol] + Sodium [cytosol] | several | - | scnpilot_p_inoc_scaffold_489_2789_4000__ | -
Glycine betaine transport via proton antiport (periplasm) | Glycine betaine [cytosol] + H+ [periplasm] => Glycine betaine [periplasm] + H+ [cytosol] | several | - | scnpilot_p_inoc_scaffold_43_231418_231771__ | -
Sn-Glycerol 2-phosphate transport via ABC system (periplasm) | ATP [cytosol] + Glycerol 2-phosphate [periplasm] + H2O [cytosol] => ADP [cytosol] + Glycerol 2-phosphate [cytosol] + H+ [cytosol] + Phosphate [cytosol] | several | - | scnpilot_p_inoc_scaffold_24_20163_21275__ | -
Sn-Glycerol 3-phosphate transport via ABC system (periplasm) | ATP [cytosol] + Glycerol 3-phosphate [periplasm] + H2O [cytosol] => ADP [cytosol] + Glycerol 3-phosphate [cytosol] + H+ [cytosol] + Phosphate [cytosol] | several | 3.6.3.20 | scnpilot_p_inoc_scaffold_24_20163_21275__ | -
Glycolate transport via proton symport, reversible (periplasm) | Glycolate [periplasm] + H+ [periplasm] => Glycolate [cytosol] + H+ [cytosol] | several | - | scnpilot_p_inoc_scaffold_43_286781_288439__ | -
Glycolate transport via sodium symport (periplasm) | Glycolate [periplasm] + Sodium [periplasm] => Glycolate [cytosol] + Sodium [cytosol] | several | - | scnpilot_p_inoc_scaffold_84_112567_114288__ | -
Glycerol transport via channel (periplasm) | Glycerol [cytosol] <=> Glycerol [periplasm] | several | - | none (spontaneous) | -
Glutathione export via ABC system (cytoplasm to periplasm) | ATP [cytosol] + Reduced glutathione [cytosol] + H2O [cytosol] => ADP [cytosol] + Reduced glutathione [periplasm] + H+ [cytosol] + Phosphate [cytosol] | several | - | scnpilot_p_inoc_scaffold_24_58442_60130__ and scnpilot_p_inoc_scaffold_24_60127_61830__ | -
Guanine transport in via proton symport (periplasm) | Guanine [periplasm] + H+ [periplasm] => Guanine [cytosol] + H+ [cytosol] | several | - | scnpilot_p_inoc_scaffold_394_72471_73883__ | -
Guanine transport via diffusion (periplasm) | Guanine [periplasm] <=> Guanine [cytosol] | several | - | - | -
H2O transport via diffusion (periplasm) | H2O [periplasm] <=> H2O [cytosol] | several | - | scnpilot_p_inoc_scaffold_24_493463_494185__ (can also be spontaneous) | -
S 3 Hydroxyacetylthio acid transport diffusion C40   periplasm | 3 Hydroxy 4 acetylthiobutanoic acid [periplasm] <=> 3 Hydroxy 4 acetylthiobutanoic acid [cytosol] | several | - | - | -
H+/K+ gastric/non-gastric P-ATPase and ABC ATPase (periplasm) | ATP [cytosol] + H2O [cytosol] + Potassium [periplasm] => ADP [cytosol] + H+ [periplasm] + Potassium [cytosol] + Phosphate [cytosol] | several | 3.6.3.10, 3.6.3.12 | scnpilot_p_inoc_scaffold_148_169665_170168__ and scnpilot_p_inoc_scaffold_148_170252_172312__ | -
Hypoxanthine transport in via proton symport (periplasm) | H+ [periplasm] + Hypoxanthine [periplasm] => H+ [cytosol] + Hypoxanthine [cytosol] | several | - | scnpilot_p_inoc_scaffold_394_72471_73883__ | -
Indole transport via proton symport, irreversible (periplasm) | H+ [periplasm] + Indole [periplasm] => H+ [cytosol] + Indole [cytosol] | several | - | scnpilot_p_inoc_scaffold_227_90023_91294__ or (scnpilot_p_inoc_scaffold_227_90023_91294__ and scnpilot_p_inoc_scaffold_227_91307_94453__) or (scnpilot_p_inoc_scaffold_227_90023_91294__ and scnpilot_p_inoc_scaffold_489_21747_23105__) or (scnpilot_p_inoc_scaffold_227_90023_91294__ and scnpilot_p_inoc_scaffold_227_91307_94453__ and scnpilot_p_inoc_scaffold_489_21747_23105__) | -
L-alanyl-D-glutamate transport in via proton symport (periplasm) | L-alanine-D-glutamate [periplasm] + H+ [periplasm] => L-alanine-D-glutamate [cytosol] + H+ [cytosol] | several | - | scnpilot_p_inoc_scaffold_24_505656_507506__ or scnpilot_p_inoc_scaffold_43_108532_110022__ | -
L-alanyl-L-glutamate transport in via proton symport (periplasm) | L-alanine-L-glutamate [periplasm] + H+ [periplasm] => L-alanine-L-glutamate [cytosol] + H+ [cytosol] | several | - | scnpilot_p_inoc_scaffold_24_505656_507506__ or scnpilot_p_inoc_scaffold_43_108532_110022__ | -
Lactose transport via proton aniport (periplasm) | H+ [periplasm] + Lactose [cytosol] => H+ [cytosol] + Lactose [periplasm] | several | - | scnpilot_p_inoc_scaffold_24_332169_333419__ | -
L-lactate reversible transport via proton symport (periplasm) | H+ [periplasm] + L-Lactate [periplasm] => H+ [cytosol] + L-Lactate [cytosol] | several | - | scnpilot_p_inoc_scaffold_43_286781_288439__ | -
Maltose transport via PEP:Pyr PTS (periplasm) | Maltose [periplasm] + Phosphoenolpyruvate [cytosol] => Maltose 6'-phosphate [cytosol] + Pyruvate [cytosol] | several | - | scnpilot_p_inoc_scaffold_190_121408_123132__ | -
Malate transport via proton symport (2 H) (periplasm) | 2 H+ [periplasm] + L-Malate [periplasm] => 2 H+ [cytosol] + L-Malate [cytosol] | several | - | scnpilot_p_inoc_scaffold_261_45452_46762__ | -
D-mannose transport via PEP:Pyr PTS (periplasm) | D-Mannose [periplasm] + Phosphoenolpyruvate [cytosol] => D-Mannose 6-phosphate [cytosol] + Pyruvate [cytosol] | several | - | scnpilot_p_inoc_scaffold_190_121408_123132__ | -
Methanol reversible transport via diffusion (periplasm) | Methanol [periplasm] <=> Methanol [cytosol] | several | - | none (spontaneous) | -
D-methionine transport via ABC system (periplasm) | ATP [cytosol] + H2O [cytosol] + D-Methionine [periplasm] => ADP [cytosol] + H+ [cytosol] + D-Methionine [cytosol] + Phosphate [cytosol] | several | - | scnpilot_p_inoc_scaffold_160_237513_238199__ or (scnpilot_p_inoc_scaffold_160_57733_58533__ and scnpilot_p_inoc_scaffold_160_58562_59251__ and scnpilot_p_inoc_scaffold_160_59248_60255__) | -
Manganese transport in via permease (no H+) | Manganese [cytosol] => Manganese [periplasm] | several | - | scnpilot_p_inoc_scaffold_84_122078_122659__ | -
Passive diffusion | M-Xylene [periplasm] <=> M-Xylene [cytosol] | several | - | - | -
Nickel transport out via antiport (periplasm) | H+ [periplasm] + Potassium [periplasm] + Nickel [cytosol] => H+ [cytosol] + Potassium [cytosol] + Nickel [periplasm] | several | - | scnpilot_p_inoc_scaffold_24_302915_305974__ or scnpilot_p_inoc_scaffold_24_401163_402113__ | -
Nitrate transport in via proton symport (periplasm) | H+ [periplasm] + Nitrate [periplasm] => H+ [cytosol] + Nitrate [cytosol] | several | - | scnpilot_p_inoc_scaffold_84_88861_90192__ | -
Phosphatidate transport via ABC system (n-C12:0, periplasm) | ATP [cytosol] + H2O [cytosol] + 1,2-didodecanoyl-sn-glycerol 3-phosphate [cytosol] => ADP [cytosol] + H+ [cytosol] + 1,2-didodecanoyl-sn-glycerol 3-phosphate [periplasm] + Phosphate [cytosol] | several | - | scnpilot_p_inoc_scaffold_24_149046_150791__ or scnpilot_p_inoc_scaffold_360_12277_14046__ | -

Subsystem: Transport, Inner Membrane